Biosynthesis of cofactors - Merops nubicus (carmine bee-eater)
KEGG pathway mnb01240
Organism: Merops nubicus (carmine bee-eater) (Eukaryotes > Animals > Birds > other Telluraves)
Derived from the reference map by orthology, which does not show that the pathway is active here.
Class: Pathway map

## Adenine ribonucleotide biosynthesis, IMP => ADP,ATP (module M00049, complete in this genome)
Step 1: IMP => N6-(1,2-Dicarboxyethyl)-AMP. GTP + IMP + L-Aspartate <=> GDP + Orthophosphate + N6-(1,2-Dicarboxyethyl)-AMP (R01135, EC 6.3.4.4). Catalysed by adenylosuccinate synthase: 103779055, ADSS1 (103779411).
Step 2: N6-(1,2-Dicarboxyethyl)-AMP => AMP. N6-(1,2-Dicarboxyethyl)-AMP <=> Fumarate + AMP (R01083, EC 4.3.2.2). Catalysed by adenylosuccinate lyase: ADSL (103772887).
Step 3: AMP => ADP. ATP + AMP <=> 2 ADP (R00127, EC 2.7.4.3). Catalysed by adenylate kinase: AK7 (103768383), AK1 (103769900), AK8 (103773841), AK5 (103774452), AK2 (103781093); adenylate kinase: AK6 (103768836); adenylate/nucleoside-diphosphate kinase: AK9 (103769560). Alternatively: Nucleoside triphosphate + AMP <=> NDP + ADP (R00333, EC 2.7.4.10). Catalysed by nucleoside-triphosphate--adenylate kinase: 103781521.
Step 4: ADP => ATP. ATP + NDP <=> ADP + Nucleoside triphosphate (R00331, EC 2.7.4.6). Catalysed by nucleoside-diphosphate kinase: NME7 (103771529), 103777084, 103777892, NME6 (103778259), 103782007; adenylate/nucleoside-diphosphate kinase: AK9.

## Pyrimidine ribonucleotide biosynthesis, UMP => UDP/UTP,CDP/CTP (module M00052, complete in this genome)
Step 1: UMP <=> UDP. ATP + UMP <=> ADP + UDP (R00158, EC 2.7.4.14). Catalysed by UMP-CMP kinase: CMPK1 (103769583); UMP-CMP kinase 2, mitochondrial: CMPK2 (103775292).
Step 2: UDP <=> UTP. ATP + UDP <=> ADP + UTP (R00156, EC 2.7.4.6). Catalysed by nucleoside-diphosphate kinase: NME7, 103777084, 103777892, NME6, 103782007; adenylate/nucleoside-diphosphate kinase: AK9.
Step 3: UTP => CTP. ATP + UTP + Ammonia <=> ADP + Orthophosphate + CTP (R00571, EC 6.3.4.2). Catalysed by CTP synthase: 103772202. Alternatively: ATP + UTP + L-Glutamine + H2O <=> ADP + Orthophosphate + CTP + L-Glutamate (R00573, EC 6.3.4.2). Catalysed by CTP synthase: 103772202.
Step 4: CTP <=> CDP. ATP + CDP <=> ADP + CTP (R00570, EC 2.7.4.6). Catalysed by nucleoside-diphosphate kinase: NME7, 103777084, 103777892, NME6, 103782007; adenylate/nucleoside-diphosphate kinase: AK9.

## Molybdenum cofactor biosynthesis, GTP => molybdenum cofactor (module M00880, complete in this genome)
Step 1: GTP => (8S)-3',8-Cyclo-7,8-dihydroguanosine 5'-triphosphate. GTP + S-Adenosyl-L-methionine + Reduced acceptor <=> (8S)-3',8-Cyclo-7,8-dihydroguanosine 5'-triphosphate + 5'-Deoxyadenosine + L-Methionine + Acceptor (R09394, EC 4.1.99.22). Catalysed by GTP 3',8-cyclase / cyclic pyranopterin monophosphate synthase: MOCS1 (103769315).
Step 2: (8S)-3',8-Cyclo-7,8-dihydroguanosine 5'-triphosphate => Precursor Z. (8S)-3',8-Cyclo-7,8-dihydroguanosine 5'-triphosphate + H2O <=> Precursor Z + Diphosphate (R11372, EC 4.6.1.17). Catalysed by GTP 3',8-cyclase / cyclic pyranopterin monophosphate synthase: MOCS1.
Step 3: Precursor Z => Molybdopterin. Precursor Z + 2 Thiocarboxy-[sulfur-carrier protein] <=> Molybdopterin + 2 Sulfur-carrier protein (R09395, EC 2.8.1.12). Catalysed by molybdopterin synthase catalytic subunit: 103781530.
Step 4: Molybdopterin => Adenylated molybdopterin. ATP + Molybdopterin <=> Diphosphate + Adenylated molybdopterin (R09726, EC 2.7.7.75). Catalysed by gephyrin: GPHN (103768957).
Step 5: Adenylated molybdopterin => Molybdoenzyme molybdenum cofactor. Adenylated molybdopterin + Molybdate <=> Molybdoenzyme molybdenum cofactor + AMP + H2O (R09735, EC 2.10.1.1). Catalysed by gephyrin: GPHN.

## Glutathione biosynthesis, glutamate => glutathione (module M00118, complete in this genome)
Step 1: L-Glutamate => gamma-L-Glutamyl-L-cysteine. ATP + L-Glutamate + L-Cysteine <=> ADP + Orthophosphate + gamma-L-Glutamyl-L-cysteine (R00894, EC 6.3.2.2). Catalysed by glutamate---cysteine ligase catalytic subunit: GCLC (103775891); glutamate---cysteine ligase regulatory subunit: GCLM (103780704).
Step 2: gamma-L-Glutamyl-L-cysteine => Glutathione. ATP + gamma-L-Glutamyl-L-cysteine + Glycine <=> ADP + Orthophosphate + Glutathione (R00497, EC 6.3.2.3). Catalysed by glutathione synthase: GSS (103772689).

## Heme biosynthesis, plants and bacteria, glutamate => heme (module M00121, partly present)
Step 1: L-Glutamate => L-Glutamyl-tRNA(Glu). tRNA(Glu) + L-Glutamate + ATP <=> L-Glutamyl-tRNA(Glu) + Diphosphate + AMP (R05578, EC 6.1.1.17). Catalysed by glutamyl-tRNA synthetase: EARS2 (103772278); bifunctional glutamyl/prolyl-tRNA synthetase: EPRS1 (103774877).
Step 2: L-Glutamyl-tRNA(Glu) => (S)-4-Amino-5-oxopentanoate. Reaction R04109. No gene is listed for this step.
Step 3: (S)-4-Amino-5-oxopentanoate => 5-Aminolevulinate. Reaction R02272. No gene is listed for this step.
Step 4: 5-Aminolevulinate => Porphobilinogen. 2 5-Aminolevulinate <=> Porphobilinogen + 2 H2O (R00036, EC 4.2.1.24). Catalysed by porphobilinogen synthase: ALAD (103767888).
Step 5: Porphobilinogen => Hydroxymethylbilane. 4 Porphobilinogen + H2O <=> Hydroxymethylbilane + 4 Ammonia (R00084, EC 2.5.1.61). Catalysed by hydroxymethylbilane synthase: HMBS (103776242).
Step 6: Hydroxymethylbilane => Uroporphyrinogen III. Hydroxymethylbilane <=> Uroporphyrinogen III + H2O (R03165, EC 4.2.1.75). Catalysed by uroporphyrinogen-III synthase: UROS (103780416).
Step 7: Uroporphyrinogen III => Coproporphyrinogen III. Uroporphyrinogen III <=> Coproporphyrinogen III + 4 CO2 (R03197, EC 4.1.1.37). Catalysed by uroporphyrinogen decarboxylase: UROD (103777876).
Step 8: Coproporphyrinogen III => Protoporphyrinogen IX. Coproporphyrinogen III + Oxygen <=> Protoporphyrinogen IX + 2 CO2 + 2 H2O (R03220, EC 1.3.3.3). Catalysed by coproporphyrinogen III oxidase: CPOX (103772961).
Step 9: Protoporphyrinogen IX => Protoporphyrin. Reaction R03222 or R09489 or R12605. No gene is listed for this step.
Step 10: Protoporphyrin => Heme. Protoporphyrin + Fe2+ <=> Heme + 2 H+ (R00310, EC 4.98.1.1). Catalysed by protoporphyrin/coproporphyrin ferrochelatase: FECH (103781271).

## Ubiquinone biosynthesis, eukaryotes, 4-hydroxybenzoate + polyprenyl-PP => ubiquinone (module M00128, partly present)
Step 1: 4-Hydroxybenzoate + all-trans-Polyprenyl diphosphate => 4-Hydroxy-3-polyprenylbenzoate. Reaction R05000. No gene is listed for this step.
Step 2: 4-Hydroxy-3-polyprenylbenzoate => 3,4-Dihydroxy-5-polyprenylbenzoate. 4-Hydroxy-3-polyprenylbenzoate + 2 Reduced [2Fe-2S] ferredoxin + Oxygen + 2 H+ <=> 3,4-Dihydroxy-5-polyprenylbenzoate + 2 Oxidized [2Fe-2S] ferredoxin + H2O (R08770, EC 1.14.15.45). Catalysed by 4-hydroxy-3-polyprenylbenzoate 5-hydroxylase / 2-methoxy-6-polyprenylphenol 4-hydroxylase: COQ6 (103780389).
Step 3: 3,4-Dihydroxy-5-polyprenylbenzoate => 3-Methoxy-4-hydroxy-5-polyprenylbenzoate. 3,4-Dihydroxy-5-polyprenylbenzoate + S-Adenosyl-L-methionine <=> 3-Methoxy-4-hydroxy-5-polyprenylbenzoate + S-Adenosyl-L-homocysteine (R08771, EC 2.1.1.114). Catalysed by polyprenyldihydroxybenzoate methyltransferase / 3-demethylubiquinol 3-O-methyltransferase: COQ3 (103768417).
Step 4: 3-Methoxy-4-hydroxy-5-polyprenylbenzoate => 2-Polyprenyl-6-methoxyphenol. 3-Methoxy-4-hydroxy-5-polyprenylbenzoate <=> 2-Polyprenyl-6-methoxyphenol + CO2 (R08772, EC 4.1.1.130). Catalysed by 4-hydroxy-3-methoxy-5-polyprenylbenzoate decarboxylase: COQ4 (103778548).
Step 5: 2-Polyprenyl-6-methoxyphenol => 2-Methoxy-6-all-trans-polyprenyl-1,4-benzoquinol. 2-Polyprenyl-6-methoxyphenol + 2 Reduced [2Fe-2S] ferredoxin + Oxygen + 2 H+ <=> 2-Methoxy-6-all-trans-polyprenyl-1,4-benzoquinol + 2 Oxidized [2Fe-2S] ferredoxin + H2O (R13426, EC 1.14.15.46). Catalysed by 4-hydroxy-3-polyprenylbenzoate 5-hydroxylase / 2-methoxy-6-polyprenylphenol 4-hydroxylase: COQ6.
Step 6: 2-Methoxy-6-all-trans-polyprenyl-1,4-benzoquinol => 5-Methoxy-2-methyl-3-(all-trans-polyprenyl)benzene-1,4-diol. S-Adenosyl-L-methionine + 2-Methoxy-6-all-trans-polyprenyl-1,4-benzoquinol <=> S-Adenosyl-L-homocysteine + 5-Methoxy-2-methyl-3-(all-trans-polyprenyl)benzene-1,4-diol (R09737, EC 2.1.1.201). Catalysed by 2-methoxy-6-polyprenyl-1,4-benzoquinol methylase: COQ5 (103778066).
Step 7: 5-Methoxy-2-methyl-3-(all-trans-polyprenyl)benzene-1,4-diol => 2-Polyprenyl-3-methyl-6-methoxy-1,4-benzoquinone. Reaction R13456. No gene is listed for this step.
Step 8: 2-Polyprenyl-3-methyl-6-methoxy-1,4-benzoquinone => 2-Polyprenyl-3-methyl-5-hydroxy-6-methoxy-1,4-benzoquinone. 2-Polyprenyl-3-methyl-6-methoxy-1,4-benzoquinone + NADH + Oxygen <=> 2-Polyprenyl-3-methyl-5-hydroxy-6-methoxy-1,4-benzoquinone + NAD+ + H2O (R13408, EC 1.14.13.253). Catalysed by 3-demethoxyubiquinone 3-hydroxylase (NADH): COQ7 (103772429).
Step 9: 2-Polyprenyl-3-methyl-5-hydroxy-6-methoxy-1,4-benzoquinone => Ubiquinone. 2-Polyprenyl-3-methyl-5-hydroxy-6-methoxy-1,4-benzoquinone + S-Adenosyl-L-methionine <=> Ubiquinone + S-Adenosyl-L-homocysteine (R08781, EC 2.1.1.64). Catalysed by polyprenyldihydroxybenzoate methyltransferase / 3-demethylubiquinol 3-O-methyltransferase: COQ3.

## Ascorbate biosynthesis, animals, glucose-1P => ascorbate (module M00129, partly present)
Step 1: D-Glucose 1-phosphate => UDP-glucose. UTP + D-Glucose 1-phosphate <=> Diphosphate + UDP-glucose (R00289, EC 2.7.7.9). Catalysed by UTP--glucose-1-phosphate uridylyltransferase: UGP2 (103778397).
Step 2: UDP-glucose => UDP-glucuronate. UDP-glucose + H2O + 2 NAD+ <=> UDP-glucuronate + 2 NADH + 2 H+ (R00286, EC 1.1.1.22). Catalysed by UDPglucose 6-dehydrogenase: UGDH (103778923).
Step 3: UDP-glucuronate => beta-D-Glucuronoside. UDP-glucuronate + ROH <=> UDP + beta-D-Glucuronoside (R01383, EC 2.4.1.17). Catalysed by glucuronosyltransferase: 103771877, 103771878, 103772172, 103772653, 103778565.
Step 4: beta-D-Glucuronoside => D-Glucuronate. Reaction R01478. No gene is listed for this step.
Step 5: D-Glucuronate => L-Gulonate. L-Gulonate + NADP+ <=> D-Glucuronate + NADPH + H+ (R01481, EC 1.1.1.2). Catalysed by alcohol dehydrogenase (NADP+): 103780279.
Step 6: L-Gulonate => L-Gulono-1,4-lactone. L-Gulono-1,4-lactone + H2O <=> L-Gulonate (R02933, EC 3.1.1.17). Catalysed by gluconolactonase: 103771393, 103771394.
Step 7: L-Gulono-1,4-lactone => Ascorbate. L-Gulono-1,4-lactone + Oxygen <=> L-xylo-Hexulonolactone + Hydrogen peroxide (R03184, EC 1.1.3.8). Catalysed by L-gulonolactone oxidase: 103778494. Then: Ascorbate <=> L-xylo-Hexulonolactone (R00647). Non-enzymatic. Alternatively: L-Gulono-1,4-lactone + Oxygen <=> Ascorbate + Hydrogen peroxide (R10053, EC 1.1.3.8). Catalysed by L-gulonolactone oxidase: 103778494.

## NAD biosynthesis, tryptophan => quinolinate => NAD (module M00912, partly present)
Step 1: L-Tryptophan => L-Formylkynurenine. L-Tryptophan + Oxygen <=> L-Formylkynurenine (R00678, EC 1.13.11.11, 1.13.11.52). Catalysed by tryptophan 2,3-dioxygenase: TDO2 (103780323); indoleamine 2,3-dioxygenase: 103770321.
Step 2: L-Formylkynurenine => L-Kynurenine. Reaction R01959. No gene is listed for this step.
Step 3: L-Kynurenine => 3-Hydroxy-L-kynurenine. L-Kynurenine + Oxygen + NADPH + H+ <=> 3-Hydroxy-L-kynurenine + NADP+ + H2O (R01960, EC 1.14.13.9). Catalysed by kynurenine 3-monooxygenase: KMO (103780281).
Step 4: 3-Hydroxy-L-kynurenine => 3-Hydroxyanthranilate. 3-Hydroxy-L-kynurenine + H2O <=> 3-Hydroxyanthranilate + L-Alanine (R02668, EC 3.7.1.3). Catalysed by kynureninase: KYNU (103781678).
Step 5: 3-Hydroxyanthranilate => 2-Amino-3-carboxymuconate semialdehyde. Reaction R02665. No gene is listed for this step.
Step 6: 2-Amino-3-carboxymuconate semialdehyde => Quinolinate. Quinolinate + H2O <=> 2-Amino-3-carboxymuconate semialdehyde (R04293). Non-enzymatic.
Step 7: Quinolinate => Nicotinate D-ribonucleotide. Reaction R03348. No gene is listed for this step.
Step 8: Nicotinate D-ribonucleotide => Deamino-NAD+. ATP + Nicotinate D-ribonucleotide <=> Diphosphate + Deamino-NAD+ (R03005, EC 2.7.7.1, 2.7.7.18). Catalysed by nicotinamide mononucleotide adenylyltransferase: NMNAT1 (103775781), NMNAT3 (103779149), NMNAT2 (103781745).
Step 9: Deamino-NAD+ => NAD+. ATP + Deamino-NAD+ + L-Glutamine + H2O <=> AMP + Diphosphate + NAD+ + L-Glutamate (R00257, EC 6.3.5.1). Catalysed by NAD+ synthase (glutamine-hydrolysing): NADSYN1 (103777414).

## C1-unit interconversion, eukaryotes (module M00141, partly present)
Step 1: Tetrahydrofolate => 5,10-Methylenetetrahydrofolate. Reaction R00945. No gene is listed for this step.
Step 2: 5,10-Methylenetetrahydrofolate <=> 5,10-Methenyltetrahydrofolate. 5,10-Methylenetetrahydrofolate + NADP+ <=> 5,10-Methenyltetrahydrofolate + NADPH (R01220, EC 1.5.1.5). Catalysed by methylenetetrahydrofolate dehydrogenase (NADP+) / methenyltetrahydrofolate cyclohydrolase / formyltetrahydrofolate synthetase: MTHFD1 (103773569). Alternatively: 5,10-Methylenetetrahydrofolate + NAD+ <=> 5,10-Methenyltetrahydrofolate + NADH (R01218, EC 1.5.1.15). Catalysed by methylenetetrahydrofolate dehydrogenase(NAD+) / 5,10-methenyltetrahydrofolate cyclohydrolase: MTHFD2 (103777742), 103781409.
Step 3: 5,10-Methenyltetrahydrofolate <=> 10-Formyltetrahydrofolate. 5,10-Methenyltetrahydrofolate + H2O <=> 10-Formyltetrahydrofolate + H+ (R01655, EC 3.5.4.9). Catalysed by methylenetetrahydrofolate dehydrogenase (NADP+) / methenyltetrahydrofolate cyclohydrolase / formyltetrahydrofolate synthetase: MTHFD1; methylenetetrahydrofolate dehydrogenase(NAD+) / 5,10-methenyltetrahydrofolate cyclohydrolase: MTHFD2, 103781409.
Step 4: 10-Formyltetrahydrofolate => Tetrahydrofolate. Tetrahydrofolate + Formate + ATP <=> ADP + Orthophosphate + 10-Formyltetrahydrofolate (R00943, EC 6.3.4.3). Catalysed by methylenetetrahydrofolate dehydrogenase (NADP+) / methenyltetrahydrofolate cyclohydrolase / formyltetrahydrofolate synthetase: MTHFD1; monofunctional C1-tetrahydrofolate synthase, mitochondrial: MTHFD1L (103773054).

## Further reactions
* Malonyl-[acp] methyl ester => 3-Ketoglutaryl-[acp] methyl ester. Malonyl-[acp] methyl ester + Malonyl-[acyl-carrier protein] <=> 3-Ketoglutaryl-[acp] methyl ester + CO2 + Acyl-carrier protein (R10115, EC 2.3.1.179). Catalysed by 3-oxoacyl-[acyl-carrier-protein] synthase II: OXSM (103770811).
* Glutaryl-[acp] methyl ester => 3-Ketopimeloyl-[acp] methyl ester. Glutaryl-[acp] methyl ester + Malonyl-[acyl-carrier protein] <=> 3-Ketopimeloyl-[acp] methyl ester + CO2 + Acyl-carrier protein (R10119, EC 2.3.1.179). Catalysed by 3-oxoacyl-[acyl-carrier-protein] synthase II: OXSM.
* Riboflavin => FMN. ATP + Riboflavin <=> ADP + FMN (R00549, EC 2.7.1.26). Catalysed by riboflavin kinase: RFK (103779447).
* 5-Methoxy-2-methyl-3-(all-trans-polyprenyl)benzene-1,4-diol => 3-Demethylubiquinol. 5-Methoxy-2-methyl-3-(all-trans-polyprenyl)benzene-1,4-diol + Reduced acceptor + Oxygen <=> 3-Demethylubiquinol + Acceptor + H2O (R12067, EC 1.14.99.60). Catalysed by 3-demethoxyubiquinol 3-hydroxylase: COQ7.
* Coproporphyrin III => Fe-coproporphyrin III. Fe-coproporphyrin III + 2 H+ <=> Coproporphyrin III + Fe2+ (R11329, EC 4.99.1.9). Catalysed by protoporphyrin/coproporphyrin ferrochelatase: FECH.
* D-Mannose 6-phosphate <=> D-Mannose 1-phosphate (R01818, EC 5.4.2.8). Catalysed by phosphomannomutase: PMM2 (103772214), PMM1 (103781517).
* D-Mannose 1-phosphate => GDP-mannose. GTP + D-Mannose 1-phosphate <=> Diphosphate + GDP-mannose (R00885, EC 2.7.7.13). Catalysed by mannose-1-phosphate guanylyltransferase: GMPPA (103780662).
* Glycine => 5-Aminolevulinate. Succinyl-CoA + Glycine <=> 5-Aminolevulinate + CoA + CO2 (R00830, EC 2.3.1.37). Catalysed by 5-aminolevulinate synthase: ALAS1 (103776984).
* Dihydrofolate <=> Tetrahydrofolate. Tetrahydrofolate + NAD+ <=> Dihydrofolate + NADH + H+ (R00936, EC 1.5.1.3). Catalysed by dihydrofolate reductase: DHFR (103779330).
* Dihydrofolate <=> Tetrahydrofolate. Tetrahydrofolate + NADP+ <=> Dihydrofolate + NADPH + H+ (R00939, EC 1.5.1.3). Catalysed by dihydrofolate reductase: DHFR.
* 2-Oxo-3-hydroxy-4-phosphobutanoate <=> O-Phospho-4-hydroxy-L-threonine. O-Phospho-4-hydroxy-L-threonine + 2-Oxoglutarate <=> 2-Oxo-3-hydroxy-4-phosphobutanoate + L-Glutamate (R05085, EC 2.6.1.52). Catalysed by phosphoserine aminotransferase: PSAT1 (103778992).
* (R)-4'-Phosphopantothenoyl-L-cysteine => Pantetheine 4'-phosphate. (R)-4'-Phosphopantothenoyl-L-cysteine <=> Pantetheine 4'-phosphate + CO2 (R03269, EC 4.1.1.36). Catalysed by phosphopantothenoylcysteine decarboxylase: PPCDC (103780401).
* Thiamin monophosphate => Thiamine. Thiamin monophosphate + H2O <=> Thiamine + Orthophosphate (R02135, EC 3.1.3.1). Catalysed by alkaline phosphatase: 103775668.
* Thiamine => Thiamin diphosphate. ATP + Thiamine <=> AMP + Thiamin diphosphate (R00619, EC 2.7.6.2). Catalysed by thiamine pyrophosphokinase: TPK1 (103768128).
* (S)-Dihydroorotate => Orotate. (S)-Dihydroorotate + Quinone <=> Orotate + Hydroquinone (R01868, EC 1.3.5.2). Catalysed by dihydroorotate dehydrogenase: DHODH (103778550).
* Orotate + 5-Phospho-alpha-D-ribose 1-diphosphate => Orotidine 5'-phosphate. Orotidine 5'-phosphate + Diphosphate <=> Orotate + 5-Phospho-alpha-D-ribose 1-diphosphate (R01870, EC 2.4.2.10). Catalysed by uridine monophosphate synthetase: UMPS (103774733).
* Orotidine 5'-phosphate => UMP. Orotidine 5'-phosphate <=> UMP + CO2 (R00965, EC 4.1.1.23). Catalysed by uridine monophosphate synthetase: UMPS.
* L-Valine <=> 3-Methyl-2-oxobutanoic acid. L-Valine + 2-Oxoglutarate <=> 3-Methyl-2-oxobutanoic acid + L-Glutamate (R01214, EC 2.6.1.42). Catalysed by branched-chain amino acid aminotransferase: 103771766.
* Pantothenate => D-4'-Phosphopantothenate. ATP + Pantothenate <=> ADP + D-4'-Phosphopantothenate (R03018, EC 2.7.1.33). Catalysed by type II pantothenate kinase: PANK3 (103771071), PANK1 (103776722), PANK2 (103781862).
* 3-Aminopropanal => beta-Alanine. 3-Aminopropanal + NAD+ + H2O <=> beta-Alanine + NADH + H+ (R00904, EC 1.2.1.3). Catalysed by aldehyde dehydrogenase (NAD+): ALDH2 (103773161).
* Octanoyl-[acp] => [Lipoyl-carrier protein E2]-N6-octanoyl-L-lysine. Octanoyl-[acp] + Lipoyl-carrier protein E2 <=> [Lipoyl-carrier protein E2]-N6-octanoyl-L-lysine + Acyl-carrier protein (R12427, EC 2.3.1.181). Catalysed by lipoyltransferase 1: LIPT1 (103779173).
* Dihydrolipoylprotein => Enzyme N6-(dihydrolipoyl)lysine. Dihydrolipoylprotein + Lipoyl-carrier protein E2 <=> Glycine cleavage system H + Enzyme N6-(dihydrolipoyl)lysine (R12432, EC 2.3.1.204). Catalysed by lipoyltransferase 1: LIPT1.
* 7,8-Dihydroneopterin 3'-triphosphate => 7,8-Dihydroneopterin. 7,8-Dihydroneopterin 3'-triphosphate + 3 H2O <=> 7,8-Dihydroneopterin + 3 Orthophosphate (R04620, EC 3.1.3.1). Catalysed by alkaline phosphatase: 103775668.
* Vitamin K1 epoxide => Phylloquinone. Phylloquinone + Oxidized dithiothreitol + H2O <=> Vitamin K1 epoxide + Dithiothreitol (R03511, EC 1.17.4.4). Catalysed by vitamin-K-epoxide reductase (warfarin-sensitive): VKORC1L1 (103781915).
* Heme => Heme O. Heme + H2O + trans,trans-Farnesyl diphosphate <=> Heme O + Diphosphate (R07411, EC 2.5.1.141). Catalysed by heme o synthase: 103768478.
* Heme O => Heme A. Heme O + H2O + 2 Acceptor <=> Heme A + 2 Reduced acceptor (R07412, EC 1.17.99.9). Catalysed by heme a synthase: COX15 (103773694).
* 7,8-Dihydroneopterin 3'-triphosphate => 6-Pyruvoyltetrahydropterin. 7,8-Dihydroneopterin 3'-triphosphate <=> 6-Pyruvoyltetrahydropterin + Triphosphate (R04286, EC 4.2.3.12). Catalysed by 6-pyruvoyltetrahydropterin/6-carboxytetrahydropterin synthase: PTS (103770400).
* 6-Pyruvoyltetrahydropterin => Tetrahydrobiopterin. Tetrahydrobiopterin + 2 NADP+ <=> 6-Pyruvoyltetrahydropterin + 2 NADPH + 2 H+ (R08208, EC 1.1.1.153). Catalysed by sepiapterin reductase: SPR (103773924).
* 2,3-Epoxymenaquinone => Menaquinone. 2,3-Epoxymenaquinone + Dithiothreitol <=> Menaquinone + Oxidized dithiothreitol + H2O (R09992, EC 1.17.4.4). Catalysed by vitamin-K-epoxide reductase (warfarin-sensitive): VKORC1L1.
* NAD+ => NADP+. ATP + NAD+ <=> ADP + NADP+ (R00104, EC 2.7.1.23). Catalysed by NAD+ kinase: NADK (103768849), NADK2 (103776947).
* Dihydrofolate <=> Folate. Dihydrofolate + NAD+ <=> Folate + NADH + H+ (R02235, EC 1.5.1.3). Catalysed by dihydrofolate reductase: DHFR.
* Folate => Tetrahydrofolate. Tetrahydrofolate + 2 NAD+ <=> Folate + 2 NADH + 2 H+ (R00937, EC 1.5.1.3). Catalysed by dihydrofolate reductase: DHFR.
* Folate => Tetrahydrofolate. Tetrahydrofolate + 2 NADP+ <=> Folate + 2 NADPH + 2 H+ (R00940, EC 1.5.1.3). Catalysed by dihydrofolate reductase: DHFR.
* Dihydrofolate <=> Folate. Dihydrofolate + NADP+ <=> Folate + NADPH + H+ (R02236, EC 1.5.1.3). Catalysed by dihydrofolate reductase: DHFR.
* Enzyme N6-(dihydrolipoyl)lysine <=> Enzyme N6-(lipoyl)lysine. Enzyme N6-(dihydrolipoyl)lysine + NAD+ <=> Enzyme N6-(lipoyl)lysine + NADH + H+ (R07618, EC 1.8.1.4). Catalysed by dihydrolipoyl dehydrogenase: DLD (103774457).
* beta-Carotene => Retinal. beta-Carotene + Oxygen <=> 2 Retinal (R00032, EC 1.13.11.63). Catalysed by beta-carotene 15,15'-dioxygenase: BCO1 (103772739).
* Pyridoxal <=> Pyridoxal phosphate. Pyridoxal phosphate + H2O <=> Pyridoxal + Orthophosphate (R00173, EC 3.1.3.74). Catalysed by pyridoxal phosphate phosphatase PHOSPHO2: PHOSPHO2 (103771457).
* Pyridoxal <=> Pyridoxal phosphate. ATP + Pyridoxal <=> ADP + Pyridoxal phosphate (R00174, EC 2.7.1.35). Catalysed by pyridoxine kinase: PDXK (103774350).
* L-Methionine => S-Adenosyl-L-methionine. Orthophosphate + Diphosphate + S-Adenosyl-L-methionine <=> ATP + L-Methionine + H2O (R00177, EC 2.5.1.6). Catalysed by S-adenosylmethionine synthetase: MAT2B (103770590), 103782410.
* Pyridoxine <=> Pyridoxine phosphate. ATP + Pyridoxine <=> ADP + Pyridoxine phosphate (R01909, EC 2.7.1.35). Catalysed by pyridoxine kinase: PDXK.
* Pyridoxine <=> Pyridoxine phosphate. Pyridoxine + Orthophosphate <=> Pyridoxine phosphate + H2O (R01911, EC 3.1.3.74). Catalysed by pyridoxal phosphate phosphatase PHOSPHO2: PHOSPHO2.
* Retinol <=> Retinal. Retinol + NAD+ <=> Retinal + NADH + H+ (R02124, EC 1.1.1.105). Catalysed by all-trans-retinol dehydrogenase (NAD+): SDR16C5 (103774731).
* 3-(4-Hydroxyphenyl)pyruvate => Homogentisate. 3-(4-Hydroxyphenyl)pyruvate + Oxygen <=> Homogentisate + CO2 (R02521, EC 1.13.11.27). Catalysed by 4-hydroxyphenylpyruvate dioxygenase: HPD (103773219).
* L-Cysteine => [Enzyme]-S-sulfanylcysteine. [Enzyme]-cysteine + L-Cysteine <=> [Enzyme]-S-sulfanylcysteine + L-Alanine (R07460, EC 2.8.1.7). Catalysed by cysteine desulfurase: NFS1 (103777837).
* Retinol <=> Retinal. Retinol + NADP+ <=> Retinal + NADPH + H+ (R08379, EC 1.1.1.300). Catalysed by short-chain dehydrogenase/reductase 3: DHRS3 (103774108); retinol dehydrogenase 12: 103770278.
* 7,8-Dihydrobiopterin => Tetrahydrobiopterin. Tetrahydrobiopterin + NADP+ <=> 7,8-Dihydrobiopterin + NADPH + H+ (R11765, EC 1.5.1.3). Catalysed by dihydrofolate reductase: DHFR.
* THF-polyglutamate => Tetrahydrofolate. THF-polyglutamate + (n-1) H2O <=> Tetrahydrofolate + (n-1) L-Glutamate (R04242, EC 3.4.19.9). Catalysed by gamma-glutamyl hydrolase: GGH (103779473).

## Modules complete in this genome
* Adenine ribonucleotide biosynthesis, IMP => ADP,ATP (M00049)
* Pyrimidine ribonucleotide biosynthesis, UMP => UDP/UTP,CDP/CTP (M00052)
* Glutathione biosynthesis, glutamate => glutathione (M00118)
* Molybdenum cofactor biosynthesis, GTP => molybdenum cofactor (M00880)
